One subsystem of KBase model GCF_001025175.1, a genome-scale metabolic model of Bifidobacterium breve DSM 20213 = JCM 1192: 6 reactions and 8 genes.
The model file names no subsystems; reactions are grouped by the subsystem or pathway that their identifiers have in BiGG, VMH, KEGG or MetaCyc, so a group may be only a fragment of its pathway.

1. Lactose galactohydrolase, EC 3.2.1.108, 3.2.1.23
   H2O + LACT <-> D-Glucose + Galactose  (cytosol)
   Genes: BBBR_RS00050 and BBBR_RS01870 and BBBR_RS07885 and BBBR_RS02315 and BBBR_RS08450

2. Maltodextrin glucosidase (maltopentaose)
   H2O + Maltopentaose <-> D-Glucose + Maltotetraose  (cytosol)
   Genes: BBBR_RS02470 and BBBR_RS09510

3. Maltodextrin glucosidase (maltohexaose)
   H2O + Maltohexaose <-> D-Glucose + Maltopentaose  (cytosol)
   Genes: BBBR_RS02470 and BBBR_RS09510

4. Maltodextrin glucosidase (maltotetraose)
   H2O + Maltotetraose <-> D-Glucose + Amylotriose  (cytosol)
   Genes: BBBR_RS09510 and BBBR_RS02470

5. Maltodextrin glucosidase (maltoheptaose)
   H2O + Maltoheptaose <-> D-Glucose + Maltohexaose  (cytosol)
   Genes: BBBR_RS02470 and BBBR_RS09510

6. Amylomaltase (maltohexaose), EC 2.4.1.25
   Maltose + Maltohexaose <-> D-Glucose + Maltoheptaose  (cytosol)
   Genes: malQ [BBBR_RS00505] and malQ [BBBR_RS08425]

Subsystem: Alternate Carbon Metabolism